ecModel (SysBioChalmers/EnzymeConstrained_humanModels): Fatty acid oxidation (part 4 of 4)
Organism: Homo sapiens
636 reactions and 70 genes.
The model file names no subsystems; reactions are grouped by the subsystem or pathway that their identifiers have in BiGG, VMH, KEGG or MetaCyc, so a group may be only a fragment of its pathway.

501. Fatty Acid Omega Oxidation (Mc10->W-Ohmc10), Endoplasmatic Reticulum (arm) (arm_FAOXMC10OHMC10r)
   H+ + NADPH + O2 + decanoic acid -> pmet_FAOXMC10OHMC10r  (endoplasmic reticulum)
   Genes: CYP4F2 or CYP4F3

502. Transport of Glutaryl Coenzyme A from Mitochondria into Cytosol (GLUTCOAACBP)
   glutaryl-CoA [mitochondria] -> glutaryl-CoA [cytosol]
   Genes: DBI

503. Transport of Glutaryl Coenzyme A from Mitochondria into Cytosol (reversible) (GLUTCOAACBP_REV)
   glutaryl-CoA [cytosol] -> glutaryl-CoA [mitochondria]
   Genes: DBI

504. Production of Glutaryl Carnitine (arm) (arm_FAOXC5C5DCc)
   H+ + L-carnitine + glutaryl-CoA -> pmet_FAOXC5C5DCc  (cytosol)
   Genes: CPT1A or CPT1C or CPT1B

505. Transport of (S)-3-Hydroxydecanoyl Coenzyme A from Mitochondria into the Cytosol (HDCACBP)
   (S)-hydroxydecanoyl-CoA [mitochondria] -> (S)-hydroxydecanoyl-CoA [cytosol]
   Genes: DBI

506. Transport of (S)-3-Hydroxydecanoyl Coenzyme A from Mitochondria into the Cytosol (reversible) (HDCACBP_REV)
   (S)-hydroxydecanoyl-CoA [cytosol] -> (S)-hydroxydecanoyl-CoA [mitochondria]
   Genes: DBI

507. Production of 3-Ohdecanoylcarnitinec (arm) (arm_C10OHc)
   L-carnitine + (S)-hydroxydecanoyl-CoA -> pmet_C10OHc  (cytosol)
   Genes: CPT1A or CPT1C or CPT1B

508. Transport of (S)-3-Hydroxydodecanoyl Coenzyme A from Mitochondria into the Cytosol (HDDACBP)
   (S)-3-hydroxydodecanoyl-CoA [mitochondria] -> (S)-3-hydroxydodecanoyl-CoA [cytosol]
   Genes: DBI

509. Transport of (S)-3-Hydroxydodecanoyl Coenzyme A from Mitochondria into the Cytosol (reversible) (HDDACBP_REV)
   (S)-3-hydroxydodecanoyl-CoA [cytosol] -> (S)-3-hydroxydodecanoyl-CoA [mitochondria]
   Genes: DBI

510. Production of 3-Ohdodecanoylcarnitinec (arm) (arm_C12OHc)
   L-carnitine + (S)-3-hydroxydodecanoyl-CoA -> pmet_C12OHc  (cytosol)
   Genes: CPT1A or CPT1C or CPT1B

511. Transport of 3-Hydroxyhexadecanoylcoa from Mitochondria into the Cytosol (HDECAACBP)
   3-Hydroxyhexadecanoyl Coenzyme A [mitochondria] -> 3-Hydroxyhexadecanoyl Coenzyme A [cytosol]
   Genes: DBI

512. Transport of 3-Hydroxyhexadecanoylcoa from Mitochondria into the Cytosol (reversible) (HDECAACBP_REV)
   3-Hydroxyhexadecanoyl Coenzyme A [cytosol] -> 3-Hydroxyhexadecanoyl Coenzyme A [mitochondria]
   Genes: DBI

513. Production of 3-Hydroxyhexadecanoylcarnitinec (arm) (arm_C16OHc)
   L-carnitine + 3-Hydroxyhexadecanoyl Coenzyme A -> pmet_C16OHc  (cytosol)
   Genes: CPT1A or CPT1C or CPT1B

514. Transport of 3-Hydroxyhexadecenoylcoa from Mitochondria into the Cytosol (HDECEACBP)
   3-Hydroxyhexadecenoyl Coenzyme A [mitochondria] -> 3-Hydroxyhexadecenoyl Coenzyme A [cytosol]
   Genes: DBI

515. Transport of 3-Hydroxyhexadecenoylcoa from Mitochondria into the Cytosol (reversible) (HDECEACBP_REV)
   3-Hydroxyhexadecenoyl Coenzyme A [cytosol] -> 3-Hydroxyhexadecenoyl Coenzyme A [mitochondria]
   Genes: DBI

516. Production of 3-Hydroxyhexadecenoylcarnitine (arm) (arm_C161OHc)
   L-carnitine + 3-Hydroxyhexadecenoyl Coenzyme A -> pmet_C161OHc  (cytosol)
   Genes: CPT1A or CPT1C or CPT1B

517. Transport of Hexadecanedioc Acid by Diffusion (HEXDIACtr)
   Hexadecanediocacid [cytosol] -> Hexadecanediocacid [endoplasmic reticulum]

518. Transport of Hexadecanedioc Acid by Diffusion (reversible) (HEXDIACtr_REV)
   Hexadecanediocacid [endoplasmic reticulum] -> Hexadecanediocacid [cytosol]

519. Fatty Acid Activation (C16Dc), Endoplasmatic Reticulum (No1) (FAOXC16DCrNo1)
   ATP [endoplasmic reticulum] + CoA [endoplasmic reticulum] + Hexadecanediocacid [endoplasmic reticulum] + 0.00957854 prot_Q9ULC5 [extracellular] -> AMP [endoplasmic reticulum] + PPi [endoplasmic reticulum] + Hexadecanedioyl Coenzyme A [endoplasmic reticulum]
   Genes: ACSL5

520. Transport of Hexadecanedioyl Coa (HEXDICOAACBP)
   Hexadecanedioyl Coenzyme A [endoplasmic reticulum] -> Hexadecanedioyl Coenzyme A [cytosol]
   Genes: DBI

521. Transport of Hexadecanedioyl Coa (reversible) (HEXDICOAACBP_REV)
   Hexadecanedioyl Coenzyme A [cytosol] -> Hexadecanedioyl Coenzyme A [endoplasmic reticulum]
   Genes: DBI

522. Transport of Hexadecanedioyl Coa (HEXDICOAACBPx)
   Hexadecanedioyl Coenzyme A [endoplasmic reticulum] -> Hexadecanedioyl Coenzyme A [peroxisome]
   Genes: DBI

523. Fatty Acid Beta Oxidation (C16Dc->C14Dc), Peroxisomal (arm) (arm_FAOXC16DCC14DCx)
   CoA + H2O + NAD+ + O2 + Hexadecanedioyl Coenzyme A -> pmet_FAOXC16DCC14DCx  (peroxisome)
   Genes: ACAA1 or EHHADH or HSD17B4 or ACOX1

524. Production of Hexadecanedioylcarnitine (arm) (arm_C16DCc)
   L-carnitine + Hexadecanedioyl Coenzyme A -> pmet_C16DCc  (cytosol)
   Genes: CPT1A or CPT1C or CPT1B

525. Transport of 3-Hydroxyisovalerylcoa from Mitochondria into the Cytosol (HIVCACBP)
   3-Hydroxyisovaleryl Coenzyme A [mitochondria] -> 3-Hydroxyisovaleryl Coenzyme A [cytosol]
   Genes: DBI

526. Transport of 3-Hydroxyisovalerylcoa from Mitochondria into the Cytosol (reversible) (HIVCACBP_REV)
   3-Hydroxyisovaleryl Coenzyme A [cytosol] -> 3-Hydroxyisovaleryl Coenzyme A [mitochondria]
   Genes: DBI

527. (3-Hydroxyisovalerylcoa->3-Hydroxyisovalerylcarnitine) (arm) (arm_FAOXC5OHc)
   L-carnitine + 3-Hydroxyisovaleryl Coenzyme A -> pmet_FAOXC5OHc  (cytosol)
   Genes: CPT1A or CPT1C or CPT1B

528. Transport of (S)-3-Hydroxyoctadecanoyl Coenzyme A from Mitochondria into the Cytosol (HOCDACBP)
   (S)-3-Hydroxyoctadecanoyl Coenzyme A [mitochondria] -> (S)-3-Hydroxyoctadecanoyl Coenzyme A [cytosol]
   Genes: DBI

529. Transport of (S)-3-Hydroxyoctadecanoyl Coenzyme A from Mitochondria into the Cytosol (reversible) (HOCDACBP_REV)
   (S)-3-Hydroxyoctadecanoyl Coenzyme A [cytosol] -> (S)-3-Hydroxyoctadecanoyl Coenzyme A [mitochondria]
   Genes: DBI

530. Production of 3-Hydroxyoctadecanoylcarnitine (arm) (arm_C18OHc)
   L-carnitine + (S)-3-Hydroxyoctadecanoyl Coenzyme A -> pmet_C18OHc  (cytosol)
   Genes: CPT1A or CPT1C or CPT1B

531. Transport of 3-Hydroxyoctadecenoylcoa from Mitochondria into the Cytosol (HOCTDACBP)
   3-Hydroxyoctadecenoyl Coenzyme A [mitochondria] -> 3-Hydroxyoctadecenoyl Coenzyme A [cytosol]
   Genes: DBI

532. Transport of 3-Hydroxyoctadecenoylcoa from Mitochondria into the Cytosol (reversible) (HOCTDACBP_REV)
   3-Hydroxyoctadecenoyl Coenzyme A [cytosol] -> 3-Hydroxyoctadecenoyl Coenzyme A [mitochondria]
   Genes: DBI

533. Production of 3-Hydroxyoctadecenoylcarnitinec (arm) (arm_C181OHc)
   L-carnitine + 3-Hydroxyoctadecenoyl Coenzyme A -> pmet_C181OHc  (cytosol)
   Genes: CPT1A or CPT1C or CPT1B

534. Transport of (S)-3-Hydroxytetradecanoyl Coenzyme A from Mitochondria into the Cytosol (HTDCACBP)
   (S)-3-hydroxytetradecanoyl-CoA [mitochondria] -> (S)-3-hydroxytetradecanoyl-CoA [cytosol]
   Genes: DBI

535. Transport of (S)-3-Hydroxytetradecanoyl Coenzyme A from Mitochondria into the Cytosol (reversible) (HTDCACBP_REV)
   (S)-3-hydroxytetradecanoyl-CoA [cytosol] -> (S)-3-hydroxytetradecanoyl-CoA [mitochondria]
   Genes: DBI

536. Production of 3-Hydroxytetradecanoylcarnitine (arm) (arm_C14OHc)
   L-carnitine + (S)-3-hydroxytetradecanoyl-CoA -> pmet_C14OHc  (cytosol)
   Genes: CPT1A or CPT1C or CPT1B

537. Transport of 3-Hydroxyoctadecadienoyl Coenzyme A from Mitochondria into Cytosol (OCTDEC2ACBP)
   3-Hydroxyoctadecadienoyl Coenzyme A [mitochondria] -> 3-Hydroxyoctadecadienoyl Coenzyme A [cytosol]
   Genes: DBI

538. Transport of 3-Hydroxyoctadecadienoyl Coenzyme A from Mitochondria into Cytosol (reversible) (OCTDEC2ACBP_REV)
   3-Hydroxyoctadecadienoyl Coenzyme A [cytosol] -> 3-Hydroxyoctadecadienoyl Coenzyme A [mitochondria]
   Genes: DBI

539. Production of 3-Hydroxyoctadecadienoylcarnitine (arm) (arm_C182OHc)
   L-carnitine + 3-Hydroxyoctadecadienoyl Coenzyme A -> pmet_C182OHc  (cytosol)
   Genes: CPT1A or CPT1C or CPT1B

540. Transport of W-Hydroxydecanoic Acid by Diffusion (OMHDEACIDTD)
   W-Hydroxydecanoicacid [endoplasmic reticulum] -> W-Hydroxydecanoicacid [cytosol]

541. Transport of W-Hydroxydecanoic Acid by Diffusion (reversible) (OMHDEACIDTD_REV)
   W-Hydroxydecanoicacid [cytosol] -> W-Hydroxydecanoicacid [endoplasmic reticulum]

542. Fatty Acid Omega Oxidation (W-Ohmc10->Dc10) (arm) (arm_FAOXOHMC10DC10c)
   H2O + 2 NAD+ + W-Hydroxydecanoicacid -> pmet_FAOXOHMC10DC10c  (cytosol)
   Genes: ALDH3A2 or ADH5

543. Transport of W-Hydroxydocosanoic Acid by Diffusion (OMHDOCOSACTD)
   W-Hydroxydocosanoicacid [endoplasmic reticulum] -> W-Hydroxydocosanoicacid [cytosol]

544. Transport of W-Hydroxydocosanoic Acid by Diffusion (reversible) (OMHDOCOSACTD_REV)
   W-Hydroxydocosanoicacid [cytosol] -> W-Hydroxydocosanoicacid [endoplasmic reticulum]

545. Fatty Acid Omega Oxidation (W-Ohc22->C22Dc) (arm) (arm_FAOXOHC22C22DCc)
   H2O + 2 NAD+ + W-Hydroxydocosanoicacid -> pmet_FAOXOHC22C22DCc  (cytosol)
   Genes: ALDH3A2 or ADH5

546. Carnitine O-Palmitoyltransferase (arm) (arm_ELAIDCPT1)
   (2E)-octadecenoyl-CoA + L-carnitine -> pmet_ELAIDCPT1  (cytosol)
   Genes: CPT1A or CPT1C or CPT1B

547. Fatty-Acyl-Acp Hydrolase (No1) (FA120ACPHNo1)
   dodecanoyl-[ACP] [cytosol] + H2O [cytosol] + 7.80275e-06 prot_Q9NV23 [extracellular] -> [ACP] [cytosol] + H+ [cytosol] + lauric acid [cytosol]
   Genes: OLAH

548. Fatty-Acyl-Acp Hydrolase (reversible) (No1) (FA120ACPH_REVNo1)
   [ACP] [cytosol] + H+ [cytosol] + lauric acid [cytosol] + 7.80275e-06 prot_Q9NV23 [extracellular] -> dodecanoyl-[ACP] [cytosol] + H2O [cytosol]
   Genes: OLAH

549. Fatty-Acyl-Acp Hydrolase (reversible) (No1) (FA140ACPH_REVNo1)
   [ACP] [cytosol] + H+ [cytosol] + myristic acid [cytosol] + 7.80275e-06 prot_Q9NV23 [extracellular] -> H2O [cytosol] + tetradecanoyl-[ACP] [cytosol]
   Genes: OLAH

550. Fatty-Acyl-Acp Hydrolase (No1) (FA140ACPHNo1)
   H2O [cytosol] + tetradecanoyl-[ACP] [cytosol] + 7.80275e-06 prot_Q9NV23 [extracellular] -> [ACP] [cytosol] + H+ [cytosol] + myristic acid [cytosol]
   Genes: OLAH

551. Fatty-Acid- Coenzyme A Ligase (No1) (FACOAL1813No1)
   ATP [cytosol] + CoA [cytosol] + elaidate [cytosol] + 0.00957854 prot_P33121 [extracellular] -> (2E)-octadecenoyl-CoA [cytosol] + AMP [cytosol] + PPi [cytosol]
   Genes: ACSL1

552. Fatty-Acid- Coenzyme A Ligase (reversible) (No1) (FACOAL1813_REVNo1)
   (2E)-octadecenoyl-CoA [cytosol] + AMP [cytosol] + PPi [cytosol] + 0.000231481 prot_P33121 [extracellular] -> ATP [cytosol] + CoA [cytosol] + elaidate [cytosol]
   Genes: ACSL1

553. Fatty-Acid- Coenzyme A Ligase (No1) (FACOAL1832No1)
   ATP [cytosol] + CoA [cytosol] + linolenate [cytosol] + 0.00957854 prot_P33121 [extracellular] -> AMP [cytosol] + linolenoyl-CoA [cytosol] + PPi [cytosol]
   Genes: ACSL1

554. Carnitine O-Palmitoyltransferase (arm) (arm_LNLNCACPT1)
   L-carnitine + linolenoyl-CoA -> pmet_LNLNCACPT1  (cytosol)
   Genes: CPT1A or CPT1C or CPT1B

555. Fatty-Acid- Coenzyme A Ligase (reversible) (No1) (FACOAL1832_REVNo1)
   AMP [cytosol] + linolenoyl-CoA [cytosol] + PPi [cytosol] + 0.000231481 prot_P33121 [extracellular] -> ATP [cytosol] + CoA [cytosol] + linolenate [cytosol]
   Genes: ACSL1

556. Fatty-Acid- Coenzyme A Ligase (No1) (FACOAL206No1)
   ATP [cytosol] + CoA [cytosol] + Phytanate [cytosol] + 0.00957854 prot_O14975 [extracellular] -> AMP [cytosol] + phytanoyl-CoA [cytosol] + PPi [cytosol]
   Genes: SLC27A2

557. Fatty-Acid- Coenzyme A Ligase (reversible) (No1) (FACOAL206_REVNo1)
   AMP [cytosol] + phytanoyl-CoA [cytosol] + PPi [cytosol] + 0.000231481 prot_O14975 [extracellular] -> ATP [cytosol] + CoA [cytosol] + Phytanate [cytosol]
   Genes: SLC27A2

558. Fatty-Acid- Coenzyme A Ligase (N-C26:0) (No1) (FACOAL260No1)
   ATP [cytosol] + cerotic acid [cytosol] + CoA [cytosol] + 0.00957854 prot_P33121 [extracellular] -> AMP [cytosol] + hexacosanoyl-CoA [cytosol] + PPi [cytosol]
   Genes: ACSL1

559. Carnitine O-Palmitoyltransferase (arm) (arm_HEXCCPT1)
   hexacosanoyl-CoA + L-carnitine -> pmet_HEXCCPT1  (cytosol)
   Genes: CPT1A or CPT1C or CPT1B

560. Fatty-Acid- Coenzyme A Ligase (N-C26:0) (reversible) (No1) (FACOAL260_REVNo1)
   AMP [cytosol] + hexacosanoyl-CoA [cytosol] + PPi [cytosol] + 0.000231481 prot_P33121 [extracellular] -> ATP [cytosol] + cerotic acid [cytosol] + CoA [cytosol]
   Genes: ACSL1

561. Beta Oxidation of Long Chain Fatty Acid (arm) (arm_FAOXC2242046x)
   CoA + H2O + NAD+ + O2 + (7Z,10Z,13Z,16Z)-docosatetraenoyl-CoA -> pmet_FAOXC2242046x  (peroxisome)
   Genes: ACAA1 or EHHADH or HSD17B4 or ACOX1

562. Peroxisomal Lumped Long Chain Fatty Acid Oxidation (arm) (arm_PEROXx)
   3 CoA + 3 H2O + 3 NAD+ + 2 O2 + Pristanoyl Coenzyme A -> pmet_PEROXx  (peroxisome)
   Genes: ACAA1 or ACOX3 or EHHADH or HSD17B4

563. Peroxisomal Acyl Coenzyme A Thioesterase (No1) (PTE3xNo1)
   H2O [peroxisome] + Pristanoyl Coenzyme A [peroxisome] + 8.41751e-07 prot_P49753 [extracellular] -> CoA [peroxisome] + H+ [peroxisome] + pristanic acid [peroxisome]
   Genes: ACOT2

564. Long-Chain-Fatty-Acid- Coenzyme A Ligase (arm) (arm_RE3074X)
   ATP + CoA + pristanic acid -> pmet_RE3074X  (peroxisome)
   Genes: ACSL4 or ACSL3 or SLC27A2 or ACSL1 or ACSL6 or ACSL5

565. RE3079X (No1) (RE3079XNo1)
   ATP [peroxisome] + CoA [peroxisome] + pristanic acid [peroxisome] + 0.00957854 prot_O14975 [extracellular] -> (2R)-pristanoyl-CoA [peroxisome] + AMP [peroxisome] + PPi [peroxisome]
   Genes: SLC27A2

566. Alpha-Methylacyl Coenzyme A Racemase (reversible) (No1) (RE2759X_REVNo1)
   (2R)-pristanoyl-CoA [peroxisome] + 4.56121e-06 prot_Q9UHK6 [extracellular] -> (2S)-pristanoyl-CoA [peroxisome]
   Genes: AMACR

567. Alpha-Methylacyl Coenzyme A Racemase (No1) (RE2759XNo1)
   (2S)-pristanoyl-CoA [peroxisome] + 4.56121e-06 prot_Q9UHK6 [extracellular] -> (2R)-pristanoyl-CoA [peroxisome]
   Genes: AMACR

568. RE3079X (reversible) (No1) (RE3079X_REVNo1)
   (2R)-pristanoyl-CoA [peroxisome] + AMP [peroxisome] + PPi [peroxisome] + 0.000231481 prot_O14975 [extracellular] -> ATP [peroxisome] + CoA [peroxisome] + pristanic acid [peroxisome]
   Genes: SLC27A2

569. Fatty Acid Activation (C15), Peroxisomal (No1) (FAOXC15ATPxNo1)
   ATP [peroxisome] + CoA [peroxisome] + pristanic acid [peroxisome] + 0.00957854 prot_O14975 [extracellular] -> AMP [peroxisome] + PPi [peroxisome] + Pristanoyl Coenzyme A [peroxisome]
   Genes: SLC27A2

570. Fatty Acid Beta Oxidation (C15Br->C13Br), Peroxisomal (arm) (arm_FAOXC15BRC13BRx)
   CoA + H2O + NAD+ + O2 + Pristanoyl Coenzyme A -> pmet_FAOXC15BRC13BRx  (peroxisome)
   Genes: ACAA1 or ACOX3 or EHHADH or HSD17B4

571. Long-Chain-Fatty-Acid- Coenzyme A Ligase (reversible) (arm) (arm_RE3074X_REV)
   (2S)-pristanoyl-CoA + AMP + PPi -> pmet_RE3074X_REV  (peroxisome)
   Genes: ACSL4 or ACSL3 or SLC27A2 or ACSL1 or ACSL6 or ACSL5

572. Peroxisomal Acyl Coenzyme A Thioesterase (No1) (PTE4xNo1)
   H2O [peroxisome] + phytanoyl-CoA [peroxisome] + 8.41751e-07 prot_P49753 [extracellular] -> CoA [peroxisome] + H+ [peroxisome] + Phytanate [peroxisome]
   Genes: ACOT2

573. Fatty Acid Activation (C16Br), Peroxisomal (No1) (FAOXC16BRxNo1)
   ATP [peroxisome] + CoA [peroxisome] + Phytanate [peroxisome] + 0.00957854 prot_O14975 [extracellular] -> AMP [peroxisome] + phytanoyl-CoA [peroxisome] + PPi [peroxisome]
   Genes: SLC27A2

574. Alpha-Methylacyl Coenzyme A Racemase (No1) (RE2624MNo1)
   25(S)THCA-CoA [mitochondria] + 4.56121e-06 prot_Q9UHK6 [extracellular] -> 25(R)THCA-CoA [mitochondria]
   Genes: AMACR

575. Alpha-Methylacyl Coenzyme A Racemase (reversible) (No1) (RE2624M_REVNo1)
   25(R)THCA-CoA [mitochondria] + 4.56121e-06 prot_Q9UHK6 [extracellular] -> 25(S)THCA-CoA [mitochondria]
   Genes: AMACR

576. Alpha-Methylacyl Coenzyme A Racemase (No1) (RE2624XNo1)
   25(S)THCA-CoA [peroxisome] + 4.56121e-06 prot_Q9UHK6 [extracellular] -> 25(R)THCA-CoA [peroxisome]
   Genes: AMACR

577. Alpha-Methylacyl Coenzyme A Racemase (reversible) (No1) (RE2624X_REVNo1)
   25(R)THCA-CoA [peroxisome] + 4.56121e-06 prot_Q9UHK6 [extracellular] -> 25(S)THCA-CoA [peroxisome]
   Genes: AMACR

578. Acetyl Coenzyme A C-Acyltransferase (No1) (RE2989XNo1)
   3-oxo-(6Z,9Z,12Z)-octadecatrienoyl-CoA [peroxisome] + CoA [peroxisome] + 1.87688e-05 prot_P09110 [extracellular] -> (4Z,7Z,10Z)-hexadecatrienoyl-CoA [peroxisome] + acetyl-CoA [peroxisome]
   Genes: ACAA1

579. Acetyl Coenzyme A C-Acyltransferase (reversible) (No1) (RE2989X_REVNo1)
   (4Z,7Z,10Z)-hexadecatrienoyl-CoA [peroxisome] + acetyl-CoA [peroxisome] + 0.000198413 prot_P09110 [extracellular] -> 3-oxo-(6Z,9Z,12Z)-octadecatrienoyl-CoA [peroxisome] + CoA [peroxisome]
   Genes: ACAA1

580. Acetyl Coenzyme A C-Acyltransferase (reversible) (No1) (RE3158X_REVNo1)
   acetyl-CoA [peroxisome] + (7Z,10Z,13Z,16Z)-docosatetraenoyl-CoA [peroxisome] + 0.000198413 prot_P09110 [extracellular] -> 3-oxo-all-cis-6,9,12,15,18-tetracosapentaenoyl-CoA [peroxisome] + CoA [peroxisome] + 2 H+ [peroxisome]
   Genes: ACAA1

581. Acetyl Coenzyme A C-Acyltransferase (No1) (RE3158XNo1)
   3-oxo-all-cis-6,9,12,15,18-tetracosapentaenoyl-CoA [peroxisome] + CoA [peroxisome] + 2 H+ [peroxisome] + 1.87688e-05 prot_P09110 [extracellular] -> acetyl-CoA [peroxisome] + (7Z,10Z,13Z,16Z)-docosatetraenoyl-CoA [peroxisome]
   Genes: ACAA1

582. RE3000M (No1) (RE3000MNo1)
   (3E,5Z,8Z)-Tetradecatrienoyl Coenzyme A [mitochondria] + 5.68053e-08 prot_Q13011 [extracellular] -> Trans-2-Cis,Cis-4,8-Tetradecatrienoyl Coenzyme A [mitochondria]
   Genes: ECH1

583. 2,4-Dienoyl Coenzyme A Reductase (NADPH) (No1) (RE3001MNo1)
   H+ [mitochondria] + NADPH [mitochondria] + Trans-2-Cis,Cis-4,8-Tetradecatrienoyl Coenzyme A [mitochondria] + 2.92398e-05 prot_Q16698 [extracellular] -> NADP+ [mitochondria] + Trans-3-Cis-8-Tetradecadienoyl Coenzyme A [mitochondria]
   Genes: DECR1

584. 2,4-Dienoyl Coenzyme A Reductase (NADPH) (reversible) (No1) (RE3001M_REVNo1)
   NADP+ [mitochondria] + Trans-3-Cis-8-Tetradecadienoyl Coenzyme A [mitochondria] + 6.40937e-05 prot_Q16698 [extracellular] -> H+ [mitochondria] + NADPH [mitochondria] + Trans-2-Cis,Cis-4,8-Tetradecatrienoyl Coenzyme A [mitochondria]
   Genes: DECR1

585. RE3000M (reversible) (No1) (RE3000M_REVNo1)
   Trans-2-Cis,Cis-4,8-Tetradecatrienoyl Coenzyme A [mitochondria] + 5.68053e-08 prot_Q13011 [extracellular] -> (3E,5Z,8Z)-Tetradecatrienoyl Coenzyme A [mitochondria]
   Genes: ECH1

586. Dodecenoyl Coenzyme A Isomerase (reversible) (arm) (arm_RE2999M_REV)
   (3E,5Z,8Z)-Tetradecatrienoyl Coenzyme A -> pmet_RE2999M_REV  (mitochondria)
   Genes: EHHADH or ECI1 or ECI2

587. Dodecenoyl Coenzyme A Isomerase (reversible) (arm) (arm_RE3003M_REV)
   Trans-3-Cis-8-Tetradecadienoyl Coenzyme A -> pmet_RE3003M_REV  (mitochondria)
   Genes: EHHADH or ECI1 or ECI2

588. Phytanoyl Coenzyme A Dioxygenase (No1) (RE3066XNo1)
   AKG [peroxisome] + O2 [peroxisome] + 3(S)-Phytanoyl Coenzyme A [peroxisome] + 9.8666 prot_O14832 [extracellular] -> CO2 [peroxisome] + succinate [peroxisome] + 3(S)-2-Hydroxyphytanoyl Coenzyme A [peroxisome]
   Genes: PHYH

589. RE3072X (No1) (RE3072XNo1)
   3(S)-2-Hydroxyphytanoyl Coenzyme A [peroxisome] + 2.05761e-06 prot_Q9UJ83 [extracellular] -> 2(S)-pristanal [peroxisome] + formyl-CoA [peroxisome]
   Genes: HACL1

590. RE3072X (reversible) (No1) (RE3072X_REVNo1)
   2(S)-pristanal [peroxisome] + formyl-CoA [peroxisome] + 2.05761e-06 prot_Q9UJ83 [extracellular] -> 3(S)-2-Hydroxyphytanoyl Coenzyme A [peroxisome]
   Genes: HACL1

591. Phytanate- Coenzyme A Ligase (No1) (RE3075XNo1)
   ATP [peroxisome] + CoA [peroxisome] + phytanic acid [peroxisome] + 0.00957854 prot_O14975 [extracellular] -> AMP [peroxisome] + PPi [peroxisome] + 3(S)-Phytanoyl Coenzyme A [peroxisome]
   Genes: SLC27A2

592. Phytanate- Coenzyme A Ligase (reversible) (No1) (RE3075X_REVNo1)
   AMP [peroxisome] + PPi [peroxisome] + 3(S)-Phytanoyl Coenzyme A [peroxisome] + 0.000231481 prot_O14975 [extracellular] -> ATP [peroxisome] + CoA [peroxisome] + phytanic acid [peroxisome]
   Genes: SLC27A2

593. Alpha-Methylacyl Coenzyme A Racemase (No1) (RE3083XNo1)
   (2S,6R,10R)-trimethyl-hendecanoyl-CoA [peroxisome] + 4.56121e-06 prot_Q9UHK6 [extracellular] -> (2R,6R,10R)-trimethyl-hendecanoyl-CoA [peroxisome]
   Genes: AMACR

594. Alpha-Methylacyl Coenzyme A Racemase (reversible) (No1) (RE3083X_REVNo1)
   (2R,6R,10R)-trimethyl-hendecanoyl-CoA [peroxisome] + 4.56121e-06 prot_Q9UHK6 [extracellular] -> (2S,6R,10R)-trimethyl-hendecanoyl-CoA [peroxisome]
   Genes: AMACR

595. RE3106R (No1) (RE3106RNo1)
   H+ [endoplasmic reticulum] + NADPH [endoplasmic reticulum] + eicosa-(2E,8Z,11Z,14Z,17Z)-pentaenoyl-CoA [endoplasmic reticulum] + 3.80518e-06 prot_Q9BW60 [extracellular] -> (8Z,11Z,14Z,17Z)-eicosatetraenoyl-CoA [endoplasmic reticulum] + NADP+ [endoplasmic reticulum]
   Genes: ELOVL1

596. RE3170R (arm) (arm_RE3170R)
   (8Z,11Z,14Z,17Z)-eicosatetraenoyl-CoA + H+ + malonyl-CoA -> pmet_RE3170R  (endoplasmic reticulum)
   Genes: ELOVL5 or ELOVL1 or ELOVL6 or ELOVL2

597. RE3106R (reversible) (No1) (RE3106R_REVNo1)
   (8Z,11Z,14Z,17Z)-eicosatetraenoyl-CoA [endoplasmic reticulum] + NADP+ [endoplasmic reticulum] + 1.41723e-07 prot_Q9BW60 [extracellular] -> H+ [endoplasmic reticulum] + NADPH [endoplasmic reticulum] + eicosa-(2E,8Z,11Z,14Z,17Z)-pentaenoyl-CoA [endoplasmic reticulum]
   Genes: ELOVL1

598. RE3113R (reversible) (No1) (RE3113R_REVNo1)
   H2O [endoplasmic reticulum] + eicosa-(2E,8Z,11Z,14Z,17Z)-pentaenoyl-CoA [endoplasmic reticulum] + 1.41723e-07 prot_Q9BW60 [extracellular] -> 3(S)-hydroxy-all-cis-8,11,14,17-eicosatetraenoyl-CoA [endoplasmic reticulum]
   Genes: ELOVL1

599. RE3113R (No1) (RE3113RNo1)
   3(S)-hydroxy-all-cis-8,11,14,17-eicosatetraenoyl-CoA [endoplasmic reticulum] + 1.41723e-07 prot_Q9BW60 [extracellular] -> H2O [endoplasmic reticulum] + eicosa-(2E,8Z,11Z,14Z,17Z)-pentaenoyl-CoA [endoplasmic reticulum]
   Genes: ELOVL1

600. RE3112R (reversible) (No1) (RE3112R_REVNo1)
   NADP+ [endoplasmic reticulum] + 3(S)-hydroxy-all-cis-8,11,14,17-eicosatetraenoyl-CoA [endoplasmic reticulum] + 1.41723e-07 prot_Q9BW60 [extracellular] -> H+ [endoplasmic reticulum] + NADPH [endoplasmic reticulum] + 3-keto-eicosa-8,11,14,17-all-cis-tetraenoyl-CoA [endoplasmic reticulum]
   Genes: ELOVL1

601. RE3112R (No1) (RE3112RNo1)
   H+ [endoplasmic reticulum] + NADPH [endoplasmic reticulum] + 3-keto-eicosa-8,11,14,17-all-cis-tetraenoyl-CoA [endoplasmic reticulum] + 3.80518e-06 prot_Q9BW60 [extracellular] -> NADP+ [endoplasmic reticulum] + 3(S)-hydroxy-all-cis-8,11,14,17-eicosatetraenoyl-CoA [endoplasmic reticulum]
   Genes: ELOVL1

602. RE3119R (No1) (RE3119RNo1)
   H+ [endoplasmic reticulum] + NADPH [endoplasmic reticulum] + 2-trans-7,10,13,16,19-all-cis-docosahexaenoyl-CoA [endoplasmic reticulum] + 3.80518e-06 prot_Q9BW60 [extracellular] -> (7Z,10Z,13Z,16Z,19Z)-docosapentaenoyl-CoA [endoplasmic reticulum] + NADP+ [endoplasmic reticulum]
   Genes: ELOVL1

603. RE3119R (reversible) (No1) (RE3119R_REVNo1)
   (7Z,10Z,13Z,16Z,19Z)-docosapentaenoyl-CoA [endoplasmic reticulum] + NADP+ [endoplasmic reticulum] + 1.41723e-07 prot_Q9BW60 [extracellular] -> H+ [endoplasmic reticulum] + NADPH [endoplasmic reticulum] + 2-trans-7,10,13,16,19-all-cis-docosahexaenoyl-CoA [endoplasmic reticulum]
   Genes: ELOVL1

604. RE3122R (reversible) (No1) (RE3122R_REVNo1)
   H2O [endoplasmic reticulum] + 2-trans-7,10,13,16,19-all-cis-docosahexaenoyl-CoA [endoplasmic reticulum] + 1.41723e-07 prot_Q9BW60 [extracellular] -> 3(S)-hydroxy-docosa-7,10,13,16,19-all-cis-pentaenoyl-CoA [endoplasmic reticulum]
   Genes: ELOVL1

605. RE3122R (No1) (RE3122RNo1)
   3(S)-hydroxy-docosa-7,10,13,16,19-all-cis-pentaenoyl-CoA [endoplasmic reticulum] + 1.41723e-07 prot_Q9BW60 [extracellular] -> H2O [endoplasmic reticulum] + 2-trans-7,10,13,16,19-all-cis-docosahexaenoyl-CoA [endoplasmic reticulum]
   Genes: ELOVL1

606. RE3121R (reversible) (No1) (RE3121R_REVNo1)
   NADP+ [endoplasmic reticulum] + 3(S)-hydroxy-docosa-7,10,13,16,19-all-cis-pentaenoyl-CoA [endoplasmic reticulum] + 1.41723e-07 prot_Q9BW60 [extracellular] -> H+ [endoplasmic reticulum] + NADPH [endoplasmic reticulum] + 3-oxo-docosa-7,10,13,16,19-all-cis-pentaenoyl-CoA [endoplasmic reticulum]
   Genes: ELOVL1

607. RE3121R (No1) (RE3121RNo1)
   H+ [endoplasmic reticulum] + NADPH [endoplasmic reticulum] + 3-oxo-docosa-7,10,13,16,19-all-cis-pentaenoyl-CoA [endoplasmic reticulum] + 3.80518e-06 prot_Q9BW60 [extracellular] -> NADP+ [endoplasmic reticulum] + 3(S)-hydroxy-docosa-7,10,13,16,19-all-cis-pentaenoyl-CoA [endoplasmic reticulum]
   Genes: ELOVL1

608. RE3147R (No1) (RE3147RNo1)
   (4Z,7Z,10Z,13Z,16Z,19Z)-docosahexaenoyl-CoA [endoplasmic reticulum] + 3 H+ [endoplasmic reticulum] + NADPH [endoplasmic reticulum] + 3.80518e-06 prot_Q9BW60 [extracellular] -> (7Z,10Z,13Z,16Z)-docosatetraenoyl-CoA [endoplasmic reticulum] + NADP+ [endoplasmic reticulum]
   Genes: ELOVL1

609. RE3147R (reversible) (No1) (RE3147R_REVNo1)
   (7Z,10Z,13Z,16Z)-docosatetraenoyl-CoA [endoplasmic reticulum] + NADP+ [endoplasmic reticulum] + 1.41723e-07 prot_Q9BW60 [extracellular] -> (4Z,7Z,10Z,13Z,16Z,19Z)-docosahexaenoyl-CoA [endoplasmic reticulum] + 3 H+ [endoplasmic reticulum] + NADPH [endoplasmic reticulum]
   Genes: ELOVL1

610. RE3162R (No1) (RE3162RNo1)
   H+ [endoplasmic reticulum] + NADPH [endoplasmic reticulum] + 3-oxoeicosa-cis,cis-11,14-dienoyl-CoA [endoplasmic reticulum] + 3.80518e-06 prot_Q9BW60 [extracellular] -> NADP+ [endoplasmic reticulum] + (3S)-hydroxy-eicosa-cis,cis-11,14-dienoyl-CoA [endoplasmic reticulum]
   Genes: ELOVL1

611. RE3163R (No1) (RE3163RNo1)
   (3S)-hydroxy-eicosa-cis,cis-11,14-dienoyl-CoA [endoplasmic reticulum] + 1.41723e-07 prot_Q9BW60 [extracellular] -> H2O [endoplasmic reticulum] + trans,cis,cis-2,11,14-eicosatrienoyl-CoA [endoplasmic reticulum]
   Genes: ELOVL1

612. RE3164R (No1) (RE3164RNo1)
   H+ [endoplasmic reticulum] + NADPH [endoplasmic reticulum] + trans,cis,cis-2,11,14-eicosatrienoyl-CoA [endoplasmic reticulum] + 3.80518e-06 prot_Q9BW60 [extracellular] -> (11Z,14Z)-eicosadienoyl-CoA [endoplasmic reticulum] + NADP+ [endoplasmic reticulum]
   Genes: ELOVL1

613. RE3164R (reversible) (No1) (RE3164R_REVNo1)
   (11Z,14Z)-eicosadienoyl-CoA [endoplasmic reticulum] + NADP+ [endoplasmic reticulum] + 1.41723e-07 prot_Q9BW60 [extracellular] -> H+ [endoplasmic reticulum] + NADPH [endoplasmic reticulum] + trans,cis,cis-2,11,14-eicosatrienoyl-CoA [endoplasmic reticulum]
   Genes: ELOVL1

614. RE3163R (reversible) (No1) (RE3163R_REVNo1)
   H2O [endoplasmic reticulum] + trans,cis,cis-2,11,14-eicosatrienoyl-CoA [endoplasmic reticulum] + 1.41723e-07 prot_Q9BW60 [extracellular] -> (3S)-hydroxy-eicosa-cis,cis-11,14-dienoyl-CoA [endoplasmic reticulum]
   Genes: ELOVL1

615. RE3162R (reversible) (No1) (RE3162R_REVNo1)
   NADP+ [endoplasmic reticulum] + (3S)-hydroxy-eicosa-cis,cis-11,14-dienoyl-CoA [endoplasmic reticulum] + 1.41723e-07 prot_Q9BW60 [extracellular] -> H+ [endoplasmic reticulum] + NADPH [endoplasmic reticulum] + 3-oxoeicosa-cis,cis-11,14-dienoyl-CoA [endoplasmic reticulum]
   Genes: ELOVL1

616. RE3166R (No1) (RE3166RNo1)
   H+ [endoplasmic reticulum] + NADPH [endoplasmic reticulum] + 3-oxo-docosa-cis,cis,cis-10,13,16-trienoyl-CoA [endoplasmic reticulum] + 3.80518e-06 prot_Q9BW60 [extracellular] -> NADP+ [endoplasmic reticulum] + 3(S)-hydroxy-10,13,16-all-cis-docosatrienoyl-CoA [endoplasmic reticulum]
   Genes: ELOVL1

617. RE3167R (No1) (RE3167RNo1)
   3(S)-hydroxy-10,13,16-all-cis-docosatrienoyl-CoA [endoplasmic reticulum] + 1.41723e-07 prot_Q9BW60 [extracellular] -> H2O [endoplasmic reticulum] + trans,cis,cis,cis-2,10,13,16-docosatetraenoyl-CoA [endoplasmic reticulum]
   Genes: ELOVL1

618. RE3168R (No1) (RE3168RNo1)
   H+ [endoplasmic reticulum] + NADPH [endoplasmic reticulum] + trans,cis,cis,cis-2,10,13,16-docosatetraenoyl-CoA [endoplasmic reticulum] + 3.80518e-06 prot_Q9BW60 [extracellular] -> 10,13,16-docosatrienoyl-CoA [endoplasmic reticulum] + NADP+ [endoplasmic reticulum]
   Genes: ELOVL1

619. RE3168R (reversible) (No1) (RE3168R_REVNo1)
   10,13,16-docosatrienoyl-CoA [endoplasmic reticulum] + NADP+ [endoplasmic reticulum] + 1.41723e-07 prot_Q9BW60 [extracellular] -> H+ [endoplasmic reticulum] + NADPH [endoplasmic reticulum] + trans,cis,cis,cis-2,10,13,16-docosatetraenoyl-CoA [endoplasmic reticulum]
   Genes: ELOVL1

620. RE3167R (reversible) (No1) (RE3167R_REVNo1)
   H2O [endoplasmic reticulum] + trans,cis,cis,cis-2,10,13,16-docosatetraenoyl-CoA [endoplasmic reticulum] + 1.41723e-07 prot_Q9BW60 [extracellular] -> 3(S)-hydroxy-10,13,16-all-cis-docosatrienoyl-CoA [endoplasmic reticulum]
   Genes: ELOVL1

621. RE3166R (reversible) (No1) (RE3166R_REVNo1)
   NADP+ [endoplasmic reticulum] + 3(S)-hydroxy-10,13,16-all-cis-docosatrienoyl-CoA [endoplasmic reticulum] + 1.41723e-07 prot_Q9BW60 [extracellular] -> H+ [endoplasmic reticulum] + NADPH [endoplasmic reticulum] + 3-oxo-docosa-cis,cis,cis-10,13,16-trienoyl-CoA [endoplasmic reticulum]
   Genes: ELOVL1

622. RE3169R (No1) (RE3169RNo1)
   H+ [endoplasmic reticulum] + NADPH [endoplasmic reticulum] + trans,cis,cis,cis,cis-2,10,13,16,19-docosapentaenoyl-CoA [endoplasmic reticulum] + 3.80518e-06 prot_Q9BW60 [extracellular] -> 10,13,16,19-docosatetraenoyl-CoA [endoplasmic reticulum] + NADP+ [endoplasmic reticulum]
   Genes: ELOVL1

623. RE3174R (arm) (arm_RE3174R)
   10,13,16,19-docosatetraenoyl-CoA + H+ + malonyl-CoA -> pmet_RE3174R  (endoplasmic reticulum)
   Genes: ELOVL5 or ELOVL1 or ELOVL6 or ELOVL2

624. RE3169R (reversible) (No1) (RE3169R_REVNo1)
   10,13,16,19-docosatetraenoyl-CoA [endoplasmic reticulum] + NADP+ [endoplasmic reticulum] + 1.41723e-07 prot_Q9BW60 [extracellular] -> H+ [endoplasmic reticulum] + NADPH [endoplasmic reticulum] + trans,cis,cis,cis,cis-2,10,13,16,19-docosapentaenoyl-CoA [endoplasmic reticulum]
   Genes: ELOVL1

625. RE3172R (reversible) (No1) (RE3172R_REVNo1)
   H2O [endoplasmic reticulum] + trans,cis,cis,cis,cis-2,10,13,16,19-docosapentaenoyl-CoA [endoplasmic reticulum] + 1.41723e-07 prot_Q9BW60 [extracellular] -> 3(S)-hydroxy-docosa-10,13,16,19-all-cis-tetraenoyl-CoA [endoplasmic reticulum]
   Genes: ELOVL1

626. RE3172R (No1) (RE3172RNo1)
   3(S)-hydroxy-docosa-10,13,16,19-all-cis-tetraenoyl-CoA [endoplasmic reticulum] + 1.41723e-07 prot_Q9BW60 [extracellular] -> H2O [endoplasmic reticulum] + trans,cis,cis,cis,cis-2,10,13,16,19-docosapentaenoyl-CoA [endoplasmic reticulum]
   Genes: ELOVL1

627. RE3171R (reversible) (No1) (RE3171R_REVNo1)
   NADP+ [endoplasmic reticulum] + 3(S)-hydroxy-docosa-10,13,16,19-all-cis-tetraenoyl-CoA [endoplasmic reticulum] + 1.41723e-07 prot_Q9BW60 [extracellular] -> H+ [endoplasmic reticulum] + NADPH [endoplasmic reticulum] + 3-oxo-docosa-10,13,16,19-all-cis-tetraenoyl-CoA [endoplasmic reticulum]
   Genes: ELOVL1

628. RE3171R (No1) (RE3171RNo1)
   H+ [endoplasmic reticulum] + NADPH [endoplasmic reticulum] + 3-oxo-docosa-10,13,16,19-all-cis-tetraenoyl-CoA [endoplasmic reticulum] + 3.80518e-06 prot_Q9BW60 [extracellular] -> NADP+ [endoplasmic reticulum] + 3(S)-hydroxy-docosa-10,13,16,19-all-cis-tetraenoyl-CoA [endoplasmic reticulum]
   Genes: ELOVL1

629. RE3173R (No1) (RE3173RNo1)
   H+ [endoplasmic reticulum] + NADPH [endoplasmic reticulum] + trans,cis,cis,cis,cis-2,12,15,18,21-tetracosapentaenoyl-CoA [endoplasmic reticulum] + 3.80518e-06 prot_Q9BW60 [extracellular] -> 12,15,18,21-tetracosatetraenoyl-CoA [endoplasmic reticulum] + NADP+ [endoplasmic reticulum]
   Genes: ELOVL1

630. RE3173R (reversible) (No1) (RE3173R_REVNo1)
   12,15,18,21-tetracosatetraenoyl-CoA [endoplasmic reticulum] + NADP+ [endoplasmic reticulum] + 1.41723e-07 prot_Q9BW60 [extracellular] -> H+ [endoplasmic reticulum] + NADPH [endoplasmic reticulum] + trans,cis,cis,cis,cis-2,12,15,18,21-tetracosapentaenoyl-CoA [endoplasmic reticulum]
   Genes: ELOVL1

631. RE3176R (reversible) (No1) (RE3176R_REVNo1)
   H2O [endoplasmic reticulum] + trans,cis,cis,cis,cis-2,12,15,18,21-tetracosapentaenoyl-CoA [endoplasmic reticulum] + 1.41723e-07 prot_Q9BW60 [extracellular] -> 3(S)-hydroxy-tetracosa-12,15,18,21-all-cis-tetraenoyl-CoA [endoplasmic reticulum]
   Genes: ELOVL1

632. RE3176R (No1) (RE3176RNo1)
   3(S)-hydroxy-tetracosa-12,15,18,21-all-cis-tetraenoyl-CoA [endoplasmic reticulum] + 1.41723e-07 prot_Q9BW60 [extracellular] -> H2O [endoplasmic reticulum] + trans,cis,cis,cis,cis-2,12,15,18,21-tetracosapentaenoyl-CoA [endoplasmic reticulum]
   Genes: ELOVL1

633. RE3175R (reversible) (No1) (RE3175R_REVNo1)
   NADP+ [endoplasmic reticulum] + 3(S)-hydroxy-tetracosa-12,15,18,21-all-cis-tetraenoyl-CoA [endoplasmic reticulum] + 1.41723e-07 prot_Q9BW60 [extracellular] -> H+ [endoplasmic reticulum] + NADPH [endoplasmic reticulum] + 3-oxo-tetracosa-12,15,18,21-all-cis-tetraenoyl-CoA [endoplasmic reticulum]
   Genes: ELOVL1

634. RE3175R (No1) (RE3175RNo1)
   H+ [endoplasmic reticulum] + NADPH [endoplasmic reticulum] + 3-oxo-tetracosa-12,15,18,21-all-cis-tetraenoyl-CoA [endoplasmic reticulum] + 3.80518e-06 prot_Q9BW60 [extracellular] -> NADP+ [endoplasmic reticulum] + 3(S)-hydroxy-tetracosa-12,15,18,21-all-cis-tetraenoyl-CoA [endoplasmic reticulum]
   Genes: ELOVL1

635. Alpha-Methylacyl Coenzyme A Racemase (No1) (RE3195MNo1)
   2(S),6-dimethyl-heptanoyl-CoA [mitochondria] + 4.56121e-06 prot_Q9UHK6 [extracellular] -> 2(R),6-dimethyl-heptanoyl-CoA [mitochondria]
   Genes: AMACR

636. Alpha-Methylacyl Coenzyme A Racemase (reversible) (No1) (RE3195M_REVNo1)
   2(R),6-dimethyl-heptanoyl-CoA [mitochondria] + 4.56121e-06 prot_Q9UHK6 [extracellular] -> 2(S),6-dimethyl-heptanoyl-CoA [mitochondria]
   Genes: AMACR